A KEGG organism pathway
Organism: Streptomyces sp. Go-475 (Prokaryotes > Bacteria > Actinomycetota > Streptomyces)
Genes are placed on KEGG's reference pathway by orthology. The organism may not use every step.
Only part of this genome's gene assignments is listed here.

Reaction sequence 1
1. UMP <=> UDP. ATP + UMP <=> ADP + UDP (R00158, EC 2.7.4.22). Catalysed by uridylate kinase: pyrH (C1703_28475).
2. UDP <=> UTP. ATP + UDP <=> ADP + UTP (R00156, EC 2.7.4.6). Catalysed by nucleoside-diphosphate kinase: ndkA (C1703_12770).
3. UTP => CTP. ATP + UTP + Ammonia <=> ADP + Orthophosphate + CTP (R00571, EC 6.3.4.2). Catalysed by CTP synthase: pyrG (C1703_07625). Alternatively: ATP + UTP + L-Glutamine + H2O <=> ADP + Orthophosphate + CTP + L-Glutamate (R00573, EC 6.3.4.2). Catalysed by CTP synthase: pyrG.
4. CTP <=> CDP. ATP + CDP <=> ADP + CTP (R00570, EC 2.7.4.6). Catalysed by nucleoside-diphosphate kinase: ndkA.

Reaction sequence 2 (genes listed for only part of it)
1. IMP => N6-(1,2-Dicarboxyethyl)-AMP. GTP + IMP + L-Aspartate <=> GDP + Orthophosphate + N6-(1,2-Dicarboxyethyl)-AMP (R01135, EC 6.3.4.4). Catalysed by adenylosuccinate synthase: purA (C1703_21455).
2. N6-(1,2-Dicarboxyethyl)-AMP => AMP. N6-(1,2-Dicarboxyethyl)-AMP <=> Fumarate + AMP (R01083, EC 4.3.2.2). Catalysed by adenylosuccinate lyase: purB (C1703_04855).
3. AMP <=> ADP. Reaction R00127 or R00333.
4. ADP <=> ATP. ATP + NDP <=> ADP + Nucleoside triphosphate (R00331, EC 2.7.4.6). Catalysed by nucleoside-diphosphate kinase: ndkA.

Reaction sequence 3 (genes listed for only part of it)
1. UDP <=> dUDP. Reaction R02018.
2. dUDP <=> dUTP. ATP + dUDP <=> ADP + dUTP (R02331, EC 2.7.4.6). Catalysed by nucleoside-diphosphate kinase: ndkA.
3. dUTP => dUMP. dUTP + H2O <=> dUMP + Diphosphate (R02100, EC 3.6.1.23). Catalysed by dUTP diphosphatase: dut (C1703_29640).
4. dUMP => dTMP. 5,10-Methylenetetrahydrofolate + dUMP + NADPH + H+ <=> Tetrahydrofolate + dTMP + NADP+ (R06613, EC 2.1.1.148). Catalysed by thymidylate synthase (FAD): thyX (C1703_29005).
5. dTMP => dTDP. ATP + dTMP <=> ADP + dTDP (R02094, EC 2.7.4.9). Catalysed by dTMP kinase: tmk (C1703_21820).
6. dTDP <=> dTTP. ATP + dTDP <=> ADP + dTTP (R02093, EC 2.7.4.6). Catalysed by nucleoside-diphosphate kinase: ndkA.

Reaction sequence 4 (genes listed for only part of it)
1. ADP => dADP. Reaction R02017.
2. dADP <=> dATP. ATP + dADP <=> ADP + dATP (R01137, EC 2.7.4.6). Catalysed by nucleoside-diphosphate kinase: ndkA.
3. New starting compound: GDP => dGDP. Reaction R02019.
4. dGDP <=> dGTP. ATP + dGDP <=> ADP + dGTP (R01857, EC 2.7.4.6). Catalysed by nucleoside-diphosphate kinase: ndkA.
5. New starting compound: CDP => dCDP. Reaction R02024.
6. dCDP <=> dCTP. ATP + dCDP <=> ADP + dCTP (R02326, EC 2.7.4.6). Catalysed by nucleoside-diphosphate kinase: ndkA.
7. New starting compound: UDP <=> dUDP. Reaction R02018.
8. dUDP <=> dUTP. Reaction R02331 (ndkA), as in step 2 of reaction sequence 3.

Reaction sequence 5 (genes listed for only part of it)
1. IMP => Xanthosine 5'-phosphate. Reaction R01130.
2. Xanthosine 5'-phosphate => GMP. ATP + Xanthosine 5'-phosphate + Ammonia <=> AMP + Diphosphate + GMP (R01230, EC 6.3.5.2). Catalysed by GMP synthase (glutamine-hydrolysing): guaA (C1703_23950). Alternatively: ATP + Xanthosine 5'-phosphate + L-Glutamine + H2O <=> AMP + Diphosphate + GMP + L-Glutamate (R01231, EC 6.3.5.2). Catalysed by GMP synthase (glutamine-hydrolysing): guaA.
3. GMP <=> GDP. Reaction R00332.
4. GDP <=> GTP. ATP + GDP <=> ADP + GTP (R00330, EC 2.7.4.6). Catalysed by nucleoside-diphosphate kinase: ndkA.

Further reactions
* IMP => Inosine. IMP + H2O <=> Inosine + Orthophosphate (R01126, EC 3.1.3.5). Catalysed by 5'-nucleotidase: yhcR (C1703_18020); 5'-nucleotidase: nagD (C1703_14280).
* AMP => Adenosine. AMP + H2O <=> Adenosine + Orthophosphate (R00183, EC 3.1.3.5). Catalysed by 5'-nucleotidase: yhcR; 5'-nucleotidase: nagD.
* Hypoxanthine => Xanthine. Hypoxanthine + NAD+ + H2O <=> Xanthine + NADH + H+ (R01768, EC 1.17.1.4). Catalysed by xanthine dehydrogenase YagR molybdenum-binding subunit: xdhA1 (C1703_35670), xdhA2 (C1703_37835); xanthine dehydrogenase YagS FAD-binding subunit: hcrB2 (C1703_37840); xanthine dehydrogenase YagT iron-sulfur-binding subunit: cutS (C1703_35660), kdhB (C1703_37845).
* GMP => Guanosine. GMP + H2O <=> Guanosine + Orthophosphate (R01227, EC 3.1.3.5). Catalysed by 5'-nucleotidase: yhcR; 5'-nucleotidase: nagD.
* Adenine <=> AMP. AMP + Diphosphate <=> Adenine + 5-Phospho-alpha-D-ribose 1-diphosphate (R00190, EC 2.4.2.7). Catalysed by adenine phosphoribosyltransferase: apt (C1703_06145).
* Hypoxanthine => IMP. IMP + Diphosphate <=> Hypoxanthine + 5-Phospho-alpha-D-ribose 1-diphosphate (R01132, EC 2.4.2.8). Catalysed by hypoxanthine phosphoribosyltransferase: hpt (C1703_22105).
* GMP => IMP. IMP + Ammonia + NADP+ <=> GMP + NADPH + H+ (R01134, EC 1.7.1.7). Catalysed by GMP reductase: guaB1 (C1703_05905).
* dGMP => Deoxyguanosine. dGMP + H2O <=> Deoxyguanosine + Orthophosphate (R01968, EC 3.1.3.5). Catalysed by 5'-nucleotidase: yhcR; 5'-nucleotidase: nagD.
* Guanine => GMP. GMP + Diphosphate <=> Guanine + 5-Phospho-alpha-D-ribose 1-diphosphate (R01229, EC 2.4.2.8). Catalysed by hypoxanthine phosphoribosyltransferase: hpt.
* Uracil => UMP. UMP + Diphosphate <=> Uracil + 5-Phospho-alpha-D-ribose 1-diphosphate (R00966, EC 2.4.2.9). Catalysed by uracil phosphoribosyltransferase: upp (C1703_18840); pyrimidine operon attenuation protein / uracil phosphoribosyltransferase: pyrR (C1703_06010).
* UMP => Uridine. UMP + H2O <=> Uridine + Orthophosphate (R00963, EC 3.1.3.5). Catalysed by 5'-nucleotidase: yhcR; 5'-nucleotidase: nagD.
* CMP => Cytidine. CMP + H2O <=> Cytidine + Orthophosphate (R00511, EC 3.1.3.5). Catalysed by 5'-nucleotidase: yhcR; 5'-nucleotidase: nagD.
* CMP <=> CDP. ATP + CMP <=> ADP + CDP (R00512, EC 2.7.4.25). Catalysed by CMP/dCMP kinase: cmk (C1703_07550).
* Cytidine => Uridine. Cytidine + H2O <=> Uridine + Ammonia (R01878, EC 3.5.4.5). Catalysed by cytidine deaminase: cdd (C1703_24495).
* dUMP => dUDP. ATP + dUMP <=> ADP + dUDP (R02098, EC 2.7.4.9). Catalysed by dTMP kinase: tmk.
* dUMP => Deoxyuridine. dUMP + H2O <=> Deoxyuridine + Orthophosphate (R02102, EC 3.1.3.5). Catalysed by 5'-nucleotidase: yhcR; 5'-nucleotidase: nagD.
* Deoxyuridine => dUMP. ATP + Deoxyuridine <=> ADP + dUMP (R02099, EC 2.7.1.21). Catalysed by thymidine kinase: tdk (C1703_29565).
* dCMP => Deoxycytidine. dCMP + H2O <=> Deoxycytidine + Orthophosphate (R01664, EC 3.1.3.5). Catalysed by 5'-nucleotidase: yhcR; 5'-nucleotidase: nagD.
* dCMP <=> dCDP. ATP + dCMP <=> ADP + dCDP (R01665, EC 2.7.4.25). Catalysed by CMP/dCMP kinase: cmk.
* Deoxycytidine => Deoxyuridine. Deoxycytidine + H2O <=> Deoxyuridine + Ammonia (R02485, EC 3.5.4.5). Catalysed by cytidine deaminase: cdd.
* dCTP => dUTP. dCTP + H2O <=> dUTP + Ammonia (R02325, EC 3.5.4.13). Catalysed by dCTP deaminase: dcd (C1703_21070).
* dTMP => Thymidine. dTMP + H2O <=> Thymidine + Orthophosphate (R01569, EC 3.1.3.5). Catalysed by 5'-nucleotidase: yhcR; 5'-nucleotidase: nagD.
* Thymidine => dTMP. ATP + Thymidine <=> ADP + dTMP (R01567, EC 2.7.1.21). Catalysed by thymidine kinase: tdk.
* Thymidine <=> Thymine. Thymidine + Orthophosphate <=> Thymine + 2-Deoxy-D-ribose 1-phosphate (R01570, EC 2.4.2.4). Catalysed by thymidine phosphorylase: pdp (C1703_24500).
* dTTP => dTMP. dTTP + H2O <=> dTMP + Diphosphate (R11323, EC 3.6.1.-). Catalysed by nucleoside triphosphate pyrophosphatase: maf (C1703_24645).
* Adenosine <=> AMP. ATP + Adenosine <=> ADP + AMP (R00185, EC 2.7.1.20). Catalysed by adenosine kinase: adoK1 (C1703_10140), adoK2 (C1703_32280).
* Xanthine => Xanthosine 5'-phosphate. Xanthosine 5'-phosphate + Diphosphate <=> Xanthine + 5-Phospho-alpha-D-ribose 1-diphosphate (R02142, EC 2.4.2.8). Catalysed by hypoxanthine phosphoribosyltransferase: hpt.
* Xanthosine 5'-phosphate => Xanthosine. Xanthosine 5'-phosphate + H2O <=> Xanthosine + Orthophosphate (R02719, EC 3.1.3.5). Catalysed by 5'-nucleotidase: yhcR; 5'-nucleotidase: nagD.
* UTP => UMP. UTP + H2O <=> UMP + Diphosphate (R00662, EC 3.6.1.-). Catalysed by nucleoside triphosphate pyrophosphatase: maf.
* CTP => CMP. CTP + H2O <=> CMP + Diphosphate (R00515, EC 3.6.1.-). Catalysed by nucleoside triphosphate pyrophosphatase: maf.
* dIDP <=> dITP. ATP + dIDP <=> ADP + dITP (R03530, EC 2.7.4.6). Catalysed by nucleoside-diphosphate kinase: ndkA.
* 2'-Deoxyinosine 5'-phosphate => Deoxyinosine. 2'-Deoxyinosine 5'-phosphate + H2O <=> Deoxyinosine + Orthophosphate (R12958, EC 3.1.3.5). Catalysed by 5'-nucleotidase: yhcR; 5'-nucleotidase: nagD.
* IDP <=> ITP. ATP + IDP <=> ADP + ITP (R00722, EC 2.7.4.6). Catalysed by nucleoside-diphosphate kinase: ndkA.
* dAMP => Deoxyadenosine. dAMP + H2O <=> Deoxyadenosine + Orthophosphate (R02088, EC 3.1.3.5). Catalysed by 5'-nucleotidase: yhcR; 5'-nucleotidase: nagD.

Name of this pathway: Nucleotide metabolism - Streptomyces sp. Go-475
KEGG pathway stpg01232
Class: Pathway map

Modules complete in this genome
* Adenine ribonucleotide biosynthesis, IMP => ADP,ATP (M00049)
* Pyrimidine ribonucleotide biosynthesis, UMP => UDP/UTP,CDP/CTP (M00052)
